Miscellaneous in Escherichia coli 2866750
Subsystem of AGORA2 Escherichia coli 2866750, a genome-scale metabolic model of Escherichia coli 2866750, version 2.01. It holds 17 reactions and 30 genes.

- ADP + beta-L-Aldose 1-phosphate <=> ADP-aldose + phosphate in the cytosol. ADP:alpha-D-aldose-1-phosphate adenylyltransferase, encoded by WP_001090347.1.
- Amide + H2O <=> R total + Ammonium in the cytosol. Amide hydrolase, encoded by EC2866750_RS22650 or WP_001295506.1.
- 2,3-bisphosphonato-D-glycerate(5-) + ATP + H+ <=> ADP + Cyclic 2,3-bisphospho-D-glycerate + phosphate in the cytosol. cyclic 2,3-diphosphoglycerate synthase, encoded by EC2866750_RS15185 or WP_001219242.1.
- L-arginine + Glyceraldehyde 3-phosphate <=> H+ + L-N2-(2-Carboxyethyl)arginine + phosphate in the cytosol. D-Glyceraldehyde 3-phosphate phosphatase, encoded by EC2866750_RS18505 or WP_000357259.1.
- CO2 + H2O <=> H+ + Bicarbonate in the cytosol. Carboxylic Acid Dissociation (EC 4.2.1.1), encoded by EC2866750_RS01800 or WP_000651599.1 or WP_000658650.1 or EC2866750_RS00625.
- Peptidylproline-(Omega=0) <=> Peptidylproline-(Omega=180) in the cytosol. Peptidylproline Cis-Trans-Isomerase (EC 5.2.1.8), encoded by WP_000861334.1.
- Histone-N6-Acetyl-L-Lysine + CoA <=> Histone-L-Lysine + Acetyl-CoA in the cytosol. Histone Acetyltransferase (EC 2.3.1.48), encoded by WP_001467635.1.
- N-Substituted-Aminoacyl-tRNA + H2O => N-Substituted-Amino-Acid + tRNA in the cytosol. Aminoacyl-tRNA Aminoacylhydrolase (EC 3.1.1.29), encoded by EC2866750_RS21890.
- Peptide-2-[3-Carboxy-3-(Methylammonio)Propyl]-L-Histidine + S-Adenosyl-L-homocysteine + H+ <=> Peptide-2-(3-Carboxy-3-Aminopropyl)-L-Histidine + S-Adenosyl-L-methionine in the cytosol. S-Adenosyl-L-Methionine:2- (3-Carboxy-3-Aminopropyl)-L-Histidine Methyltransferase (EC 2.1.1.98), encoded by WP_000068701.1.
- 2-Hydroxymethylnaphthalene + NAD+ <=> 2-Naphthaldehyde + H+ + NADH in the cytosol. alcohol:NAD+ oxidoreductase, encoded by WP_001349988.1 or EC2866750_RS24340 or EC2866750_RS20620 or EC2866750_RS01695 or EC2866750_RS06615 or WP_000737340.1 or EC2866750_RS07610.
- 1-Hydroxymethylnaphthalene + NAD+ <=> 1-Naphthaldehyde + H+ + NADH in the cytosol. alcohol:NAD+ oxidoreductase, encoded by EC2866750_RS20620 or EC2866750_RS01695 or WP_001349988.1 or EC2866750_RS24340 or EC2866750_RS07610 or WP_000737340.1 or EC2866750_RS06615.
- H2O + Phosphate monoester <=> H+ + alcohol + phosphate in the cytosol. Orthophosphoric-monoester phosphohydrolase (alkaline optimum), encoded by WP_000114234.1.
- NAD+ + Peptide diphthamide <=> H+ + Nicotinamide + Peptide N-(ADP-D-ribosyl)diphthamide in the cytosol. NAD+:peptide-diphthamide N-(ADP-D-ribosyl)transferase, encoded by WP_000477808.1 or EC2866750_RS24845.
- Primary alcohol + NAD+ <=> Aldehyde + H+ + NADH in the cytosol. primary_alcohol:NAD+ oxidoreductase, encoded by WP_000737340.1 or EC2866750_RS06615 or EC2866750_RS07610 or EC2866750_RS24340 or WP_001349988.1 or EC2866750_RS01695 or EC2866750_RS20620.
- [Acetyl-CoA carboxylase] phosphate + H2O <=> [Acetyl-CoA carboxylase] + H+ + phosphate in the cytosol. [Acetyl-CoA carboxylase] phosphate phosphohydrolase, encoded by WP_000057871.1 or WP_000482901.1.
- Hydrogen peroxide + methanol => formaldehyde + 2 H2O in the cytosol. Peroxidase (Multiple Substrates) (EC 1.11.1.21, 1.11.1.6, 1.11.1.7), encoded by (EC2866750_RS22575 or EC2866750_RS09015) or (WP_001199464.1 or EC2866750_RS22575).
- Secondary alcohol + NAD+ <=> H+ + Ketone + NADH in the cytosol. Secondary_alcohol:NAD+ oxidoreductase, encoded by EC2866750_RS20620 or EC2866750_RS01695 or EC2866750_RS24340 or WP_001349988.1 or WP_000737340.1 or EC2866750_RS06615 or EC2866750_RS07610.

Genes: WP_001090347.1, EC2866750_RS22650, WP_001295506.1, EC2866750_RS15185, WP_001219242.1, EC2866750_RS18505, WP_000357259.1, EC2866750_RS01800, WP_000651599.1, WP_000658650.1, EC2866750_RS00625, WP_000861334.1, WP_001467635.1, EC2866750_RS21890, WP_000068701.1, WP_001349988.1, EC2866750_RS24340, EC2866750_RS20620, EC2866750_RS01695, EC2866750_RS06615, WP_000737340.1, EC2866750_RS07610, WP_000114234.1, WP_000477808.1, EC2866750_RS24845, WP_000057871.1, WP_000482901.1, EC2866750_RS22575, EC2866750_RS09015, WP_001199464.1